SRR9221913.asm1 (Gibbons-Lab/2021_microbiome_course_data): PHAs Metabolism
Organism: an organism or community that the file does not name
74 reactions and 2 genes.
The model file names no subsystems; reactions are grouped by the subsystem or pathway that their identifiers have in BiGG, VMH, KEGG or MetaCyc, so a group may be only a fragment of its pathway.

- (R)-3-Hydroxyoctanoyl-[acyl-carrier protein] + Coenzyme A ⇌ Acyl carrier protein + (R)-Hydroxyoctanoyl-CoA in the cytosol. 3 Hydroxyacyl ACPCoA Transacylase, no gene assigned.
- (R)-Hydroxyoctanoyl-CoA ⇌ H2O + Trans-Oct-2-enoyl-CoA in the cytosol. 3 hydroxyacyl Coa dehydratase   3R  3 hydroxyoctanoyl CoA, no gene assigned.
- (R)-Hydroxyoctanoyl-CoA + H2O → 3 hydroxyoctanoic acid + Coenzyme A + H+ in the cytosol. R hydroxy acyl CoA thioesterase  C80, no gene assigned.
- 3 hydroxyoctanoic acid + ATP + Coenzyme A → (R)-Hydroxyoctanoyl-CoA + AMP + Diphosphate in the cytosol. R 3 Hydroxyacid Acyl CoA Synthetase  C80, encoded by k141_52_215.
- 3-Oxooctanoyl-CoA + H+ + Nicotinamide adenine dinucleotide phosphate - reduced ⇌ (R)-Hydroxyoctanoyl-CoA + Nicotinamide adenine dinucleotide phosphate in the cytosol. 3R  3 Hydroxyacyl CoANADP oxidoreductase (EC 1.1.1.36), encoded by k141_58_123.
- 3 hydroxydecanoic acid + ATP + Coenzyme A → (R)-Hydroxydecanoyl-CoA + AMP + Diphosphate in the cytosol. R 3 Hydroxyacid Acyl CoA Synthetase  C100, encoded by k141_52_215.
- 3-Oxodecanoyl-CoA + H+ + Nicotinamide adenine dinucleotide phosphate - reduced ⇌ (R)-Hydroxydecanoyl-CoA + Nicotinamide adenine dinucleotide phosphate in the cytosol. 3R  3 Hydroxyacyl CoANADP oxidoreductase (EC 1.1.1.36), encoded by k141_58_123.
- 3 Hydroxydodecanoic 6 en acid + ATP + Coenzyme A → 3 hydroxy 6Z dodedecenyl CoA + AMP + Diphosphate in the cytosol. R 3 Hydroxyacid Acyl CoA Synthetase  C121d6, encoded by k141_52_215.
- 3 oxo 6Z dodedecenyl CoA + H+ + Nicotinamide adenine dinucleotide phosphate - reduced ⇌ 3 hydroxy 6Z dodedecenyl CoA + Nicotinamide adenine dinucleotide phosphate in the cytosol. R  Hydroxyacyl CoANADP oxidoreductase, encoded by k141_58_123.
- 3 hydroxy 5Z tetradecenic acid + ATP + Coenzyme A → 3 hydroxy 5Z tetradecenyl CoA + AMP + Diphosphate in the cytosol. R 3 Hydroxyacid Acyl CoA Synthetase  C141, encoded by k141_52_215.
- 3 oxo 5Z tetradecenyl CoA + H+ + Nicotinamide adenine dinucleotide phosphate - reduced ⇌ 3 hydroxy 5Z tetradecenyl CoA + Nicotinamide adenine dinucleotide phosphate in the cytosol. R  Hydroxyacyl CoANADP oxidoreductase, encoded by k141_58_123.
- ATP + (R)-3-Hydroxybutanoate + Coenzyme A → (R)-3-Hydroxybutyryl-CoA + AMP + Diphosphate in the cytosol. R 3 Hydroxyacid Acyl CoA Synthetase  C40, encoded by k141_52_215.
- 3 hydroxyheptanoic acid + ATP + Coenzyme A → 3 Hydroxyheptanoyl CoA + AMP + Diphosphate in the cytosol. R 3 Hydroxyacid Acyl CoA Synthetase  C70, encoded by k141_52_215.
- 3 oxoheptanoyl CoA + H+ + Nicotinamide adenine dinucleotide phosphate - reduced ⇌ 3 Hydroxyheptanoyl CoA + Nicotinamide adenine dinucleotide phosphate in the cytosol. 3R  3 Hydroxyacyl CoANADP oxidoreductase, encoded by k141_58_123.
- 3 Hydroxy 10 phenyldecanoic acid + ATP + Coenzyme A → 3 Hydroxyphenyldecanoyl CoA + AMP + Diphosphate in the cytosol. R 3 Hydroxyacid Acyl CoA Synthetase  Phenyl C100, encoded by k141_52_215.
- 3 Oxophenyldecanoyl CoA + H+ + Nicotinamide adenine dinucleotide phosphate - reduced ⇌ 3 Hydroxyphenyldecanoyl CoA + Nicotinamide adenine dinucleotide phosphate in the cytosol. R  Hydroxyacyl CoANADP oxidoreductase, encoded by k141_58_123.
- 3 Hydroxyphenylbutanoic acid + ATP + Coenzyme A → 3 Hydroxyphenylbutanoyl CoA + AMP + Diphosphate in the cytosol. R 3 Hydroxyacid Acyl CoA Synthetase  Phenyl C40, encoded by k141_52_215.
- 3 Oxophenylbutanoyl CoA + H+ + Nicotinamide adenine dinucleotide phosphate - reduced ⇌ 3 Hydroxyphenylbutanoyl CoA + Nicotinamide adenine dinucleotide phosphate in the cytosol. R  Hydroxyacyl CoANADP oxidoreductase, encoded by k141_58_123.
- 3 Hydroxy 7 phenylheptanoic acid + ATP + Coenzyme A → 3 Hydroxyphenylheptanoyl CoA + AMP + Diphosphate in the cytosol. R 3 Hydroxyacid Acyl CoA Synthetase  Phenyl C70, encoded by k141_52_215.
- 3 Oxophenylheptanoyl CoA + H+ + Nicotinamide adenine dinucleotide phosphate - reduced ⇌ 3 Hydroxyphenylheptanoyl CoA + Nicotinamide adenine dinucleotide phosphate in the cytosol. R  Hydroxyacyl CoANADP oxidoreductase, encoded by k141_58_123.
- 3 Hydroxy 6acetylthiohexanoic acid + ATP + Coenzyme A → 3 Hydroxy 6 acetylthiohexanoyl CoA + AMP + Diphosphate in the cytosol. R 3 Hydroxyacid Acyl CoA Synthetase  Acetylthio C60, encoded by k141_52_215.
- 3 Oxo 6 acetylthiohexanoyl CoA + H+ + Nicotinamide adenine dinucleotide phosphate - reduced ⇌ 3 Hydroxy 6 acetylthiohexanoyl CoA + Nicotinamide adenine dinucleotide phosphate in the cytosol. R  Hydroxyacyl CoANADP oxidoreductase, encoded by k141_58_123.
- 3-Oxododecanoyl-CoA + H+ + Nicotinamide adenine dinucleotide phosphate - reduced ⇌ (R)-3-Hydroxydodecanoyl-CoA + Nicotinamide adenine dinucleotide phosphate in the cytosol. R  Hydroxyacyl CoANADP oxidoreductase, encoded by k141_58_123.
- (R)-3-Hydroxydodecanoyl-CoA ⇌ Trans-Dodec-2-enoyl-CoA + H2O in the cytosol. 3 hydroxyacyl Coa dehydratase   3R  3 hydroxydodecanoyl CoA, no gene assigned.
- (R)-3-Hydroxydodecanoyl-CoA + H2O → 3 Hydroxydodecanoic acid + Coenzyme A + H+ in the cytosol. R hydroxy acyl CoA thioesterase  C120, no gene assigned.
- 3 Hydroxydodecanoic acid + ATP + Coenzyme A → (R)-3-Hydroxydodecanoyl-CoA + AMP + Diphosphate in the cytosol. R 3 Hydroxyacid Acyl CoA Synthetase  C120, encoded by k141_52_215.
- 3 oxo 5Z dodedecenyl CoA + H+ + Nicotinamide adenine dinucleotide phosphate - reduced ⇌ (R)-Hydroxydodecanoyl-5-en-CoA + Nicotinamide adenine dinucleotide phosphate in the cytosol. R  Hydroxyacyl CoANADP oxidoreductase, encoded by k141_58_123.
- (R)-Hydroxydodecanoyl-5-en-CoA ⇌ Trans cis dodedeca 2 5 dienoyl CoA + H2O in the cytosol. 3 hydroxyacyl Coa dehydratase   3R  3 hydroxy  5Z  dodedecenyl CoA, no gene assigned.
- (R)-Hydroxydodecanoyl-5-en-CoA + H2O → 3 Hydroxydodecanoic 5 en acid + Coenzyme A + H+ in the cytosol. R hydroxy acyl CoA thioesterase  C121, no gene assigned.
- 3 Hydroxydodecanoic 5 en acid + ATP + Coenzyme A → (R)-Hydroxydodecanoyl-5-en-CoA + AMP + Diphosphate in the cytosol. R 3 Hydroxyacid Acyl CoA Synthetase  C121, encoded by k141_52_215.
- 3-Oxotetradecanoyl-CoA + H+ + Nicotinamide adenine dinucleotide phosphate - reduced ⇌ (R)-3-hydroxytetradecanoyl-coa + Nicotinamide adenine dinucleotide phosphate in the cytosol. 3R  3 Hydroxyacyl CoANADP oxidoreductase (EC 1.1.1.36), encoded by k141_58_123.
- (R)-3-hydroxytetradecanoyl-coa ⇌ H2O + Trans-Tetradec-2-enoyl-CoA in the cytosol. 3 hydroxyacyl Coa dehydratase   3R  3 hydroxytetradecanoyl CoA, no gene assigned.
- (R)-3-hydroxytetradecanoyl-coa + H2O → 3 Hydroxytetradecanoic acid + Coenzyme A + H+ in the cytosol. R hydroxy acyl CoA thioesterase  C140, no gene assigned.
- 3 Hydroxytetradecanoic acid + ATP + Coenzyme A → (R)-3-hydroxytetradecanoyl-coa + AMP + Diphosphate in the cytosol. R 3 Hydroxyacid Acyl CoA Synthetase  C140, encoded by k141_52_215.
- 3 oxo 7Z tetradecenyl CoA + H+ + Nicotinamide adenine dinucleotide phosphate - reduced ⇌ (R)-3-hydroxy-cis-myristol-7-eoyl-CoA + Nicotinamide adenine dinucleotide phosphate in the cytosol. R  Hydroxyacyl CoANADP oxidoreductase, encoded by k141_58_123.
- (R)-3-hydroxy-cis-myristol-7-eoyl-CoA ⇌ H2O + Trans cis tetradeca 2 7 dienoyl CoA in the cytosol. 3 hydroxyacyl Coa dehydratase   3R  3 hydroxy  7Z  tetradecenyl CoA, no gene assigned.
- (R)-3-hydroxy-cis-myristol-7-eoyl-CoA + H2O → 3 hydroxy cis myristol 7 en + Coenzyme A + H+ in the cytosol. R hydroxy acyl CoA thioesterase  C141, no gene assigned.
- 3 hydroxy cis myristol 7 en + ATP + Coenzyme A → (R)-3-hydroxy-cis-myristol-7-eoyl-CoA + AMP + Diphosphate in the cytosol. R 3 Hydroxyacid Acyl CoA Synthetase  C141, encoded by k141_52_215.
- 3 oxo 5Z 8Z tetradec dienyl CoA + H+ + Nicotinamide adenine dinucleotide phosphate - reduced ⇌ 3 hydroxy 5Z 8Z tetradecedienyl CoA + Nicotinamide adenine dinucleotide phosphate in the cytosol. R  Hydroxyacyl CoANADP oxidoreductase, encoded by k141_58_123.
- 3 hydroxy 5Z 8Z tetradecedienyl CoA ⇌ H2O + Trans cis cis tetradec 2 5 8 trienoyl CoA in the cytosol. 3 hydroxyacyl Coa dehydratase   3R  3 hydroxy 5Z 8Z  tetradecedienyl CoA, no gene assigned.
- 3 hydroxy 5Z 8Z tetradecedienyl CoA + H2O → 3 hydroxy 5Z 8Z tetradecedienic acid + Coenzyme A + H+ in the cytosol. R hydroxy acyl CoA thioesterase  C142, no gene assigned.
- 3 hydroxy 5Z 8Z tetradecedienic acid + ATP + Coenzyme A → 3 hydroxy 5Z 8Z tetradecedienyl CoA + AMP + Diphosphate in the cytosol. R 3 Hydroxyacid Acyl CoA Synthetase  C142, encoded by k141_52_215.
- 3-Oxohexanoyl-CoA + H+ + Nicotinamide adenine dinucleotide phosphate - reduced ⇌ (R)-Hydroxyhexanoyl-CoA + Nicotinamide adenine dinucleotide phosphate in the cytosol. 3R  3 Hydroxyacyl CoANADP oxidoreductase (EC 1.1.1.36), encoded by k141_58_123.
- (R)-Hydroxyhexanoyl-CoA ⇌ H2O + Trans-Hex-2-enoyl-CoA in the cytosol. 3 hydroxyacyl Coa dehydratase   3R  3 hydroxyhexanoyl CoA, no gene assigned.
- (R)-Hydroxyhexanoyl-CoA + H2O → 3 hydroxyhexanoic acid + Coenzyme A + H+ in the cytosol. R hydroxy acyl CoA thioesterase  C60, no gene assigned.
- 3 hydroxyhexanoic acid + ATP + Coenzyme A → (R)-Hydroxyhexanoyl-CoA + AMP + Diphosphate in the cytosol. R 3 Hydroxyacid Acyl CoA Synthetase  C60, encoded by k141_52_215.
- 3 Oxononanoyl CoA + H+ + Nicotinamide adenine dinucleotide phosphate - reduced ⇌ 3 Hydroxynonanoyl CoA + Nicotinamide adenine dinucleotide phosphate in the cytosol. 3R  3 Hydroxyacyl CoANADP oxidoreductase, encoded by k141_58_123.
- 3 Hydroxynonanoyl CoA ⇌ H2O + Nona 2 enoyl CoA in the cytosol. 3 hydroxyacyl Coa dehydratase   3R  3 hydroxynonanoyl CoA, no gene assigned.
- 3 Hydroxynonanoyl CoA + H2O → 3 hydroxynonanoic acid + Coenzyme A + H+ in the cytosol. R hydroxy acyl CoA thioesterase  C90, no gene assigned.
- 3 hydroxynonanoic acid + ATP + Coenzyme A → 3 Hydroxynonanoyl CoA + AMP + Diphosphate in the cytosol. R 3 Hydroxyacid Acyl CoA Synthetase  C90, encoded by k141_52_215.
- 3 Oxophenylpentanoyl CoA + H+ + Nicotinamide adenine dinucleotide phosphate - reduced ⇌ 3 Hydroxyphenylpentanoyl CoA + Nicotinamide adenine dinucleotide phosphate in the cytosol. R  Hydroxyacyl CoANADP oxidoreductase, encoded by k141_58_123.
- 3 Hydroxyphenylpentanoyl CoA ⇌ H2O + Phenyl pent 2 enoyl CoA in the cytosol. 3 hydroxyacyl Coa dehydratase   3R  3 hydroxyphenylpentanoyl CoA, no gene assigned.
- 3 Hydroxyphenylpentanoyl CoA + H2O → 3 Hydroxy 5 phenylpentanoic acic + Coenzyme A + H+ in the cytosol. R hydroxy phenyl acyl CoA thioesterase  Phenyl C50, no gene assigned.
- 3 Hydroxy 5 phenylpentanoic acic + ATP + Coenzyme A → 3 Hydroxyphenylpentanoyl CoA + AMP + Diphosphate in the cytosol. R 3 Hydroxyacid Acyl CoA Synthetase  Phenyl C50, encoded by k141_52_215.
- 3 Oxophenylhexanoyl CoA + H+ + Nicotinamide adenine dinucleotide phosphate - reduced ⇌ 3 Hydroxyphenylhexanoyl CoA + Nicotinamide adenine dinucleotide phosphate in the cytosol. R  Hydroxyacyl CoANADP oxidoreductase, encoded by k141_58_123.
- 3 Hydroxyphenylhexanoyl CoA + H2O → 3 Hydroxy 6 phenylhexanoic acid + Coenzyme A + H+ in the cytosol. R hydroxy phenyl acyl CoA thioesterase  Phenyl C60, no gene assigned.
- 3 Hydroxy 6 phenylhexanoic acid + ATP + Coenzyme A → 3 Hydroxyphenylhexanoyl CoA + AMP + Diphosphate in the cytosol. R 3 Hydroxyacid Acyl CoA Synthetase  Phenyl C60, encoded by k141_52_215.
- 3 Oxophenyloctanoyl CoA + H+ + Nicotinamide adenine dinucleotide phosphate - reduced ⇌ 3 Hydroxyphenyloctanoyl CoA + Nicotinamide adenine dinucleotide phosphate in the cytosol. R  Hydroxyacyl CoANADP oxidoreductase, encoded by k141_58_123.
- 3 Hydroxyphenyloctanoyl CoA ⇌ H2O + Phenyl octa 2 enoyl CoA in the cytosol. 3 hydroxyacyl Coa dehydratase   3R  3 hydroxyphenyloctanoyl CoA, no gene assigned.
- 3 Hydroxyphenyloctanoyl CoA + H2O → 3 Hydroxy 8 phenyloctanoic acid + Coenzyme A + H+ in the cytosol. R hydroxy phenyl acyl CoA thioesterase  Phenyl C80, no gene assigned.
- 3 Hydroxy 8 phenyloctanoic acid + ATP + Coenzyme A → 3 Hydroxyphenyloctanoyl CoA + AMP + Diphosphate in the cytosol. R 3 Hydroxyacid Acyl CoA Synthetase  Phenyl C80, encoded by k141_52_215.
- 3 Oxophenylnonanoyl CoA + H+ + Nicotinamide adenine dinucleotide phosphate - reduced ⇌ 3 Hydroxyphenylnonanoyl CoA + Nicotinamide adenine dinucleotide phosphate in the cytosol. R  Hydroxyacyl CoANADP oxidoreductase, encoded by k141_58_123.
- 3 Hydroxyphenylnonanoyl CoA ⇌ H2O + Phenyl nona 2 enoyl CoA in the cytosol. 3 hydroxyacyl Coa dehydratase   3R  3 hydroxyphenylnonanoyl CoA, no gene assigned.
- 3 Hydroxyphenylnonanoyl CoA + H2O → 3 Hydroxy 9 phenylnonanoic acid + Coenzyme A + H+ in the cytosol. R hydroxy phenyl acyl CoA thioesterase  Phenyl C90, no gene assigned.
- 3 Hydroxy 9 phenylnonanoic acid + ATP + Coenzyme A → 3 Hydroxyphenylnonanoyl CoA + AMP + Diphosphate in the cytosol. R 3 Hydroxyacid Acyl CoA Synthetase  Phenyl C90, encoded by k141_52_215.
- 3 Hydroxy 4Z decenic acid + ATP + Coenzyme A → 3 Hydroxy 4Z decenoyl CoA + AMP + Diphosphate in the cytosol. R 3 Hydroxyacid Acyl CoA Synthetase  C101, encoded by k141_52_215.
- 3 Hydroxy 4Z decenoyl CoA + H2O → 3 Hydroxy 4Z decenic acid + Coenzyme A + H+ in the cytosol. R hydroxy phenyl acyl CoA thioesterase  C101, no gene assigned.
- 3 Hydroxyhexadecanoic acid + ATP + Coenzyme A → 3 Hydroxyhexadecanoyl CoA + AMP + Diphosphate in the cytosol. R 3 Hydroxyacid Acyl CoA Synthetase  C160, encoded by k141_52_215.
- 3 Hydroxyhexadecanoyl CoA + H2O → 3 Hydroxyhexadecanoic acid + Coenzyme A + H+ in the cytosol. R hydroxy acyl CoA thioesterase  C160, no gene assigned.
- 3 Hydroxypentanoic acid + ATP + Coenzyme A → 3 Hydroxpypentoyl CoA + AMP + Diphosphate in the cytosol. R 3 Hydroxyacid Acyl CoA Synthetase  C50, encoded by k141_52_215.
- 3 Hydroxpypentoyl CoA + H2O → 3 Hydroxypentanoic acid + Coenzyme A + H+ in the cytosol. R hydroxy acyl CoA thioesterase  C50, no gene assigned.
- 3 Hydroxy 4 acetylthiobutanoic acid + ATP + Coenzyme A → 3 Hydroxy 4 acetylthiobutanyl CoA + AMP + Diphosphate in the cytosol. R 3 Hydroxyacid Acyl CoA Synthetase  Acetylthio C40, encoded by k141_52_215.
- 3 Hydroxy 4 acetylthiobutanyl CoA ⇌ 4 acetylthiobut 2 enoyl CoA + H2O in the cytosol. 3 hydroxyacyl Coa dehydratase   3R  3 hydroxy 4 acetylthiobutanoyl CoA, no gene assigned.
- 3 Hydroxy 4 acetylthiobutanyl CoA + H2O → 3 Hydroxy 4 acetylthiobutanoic acid + Coenzyme A + H+ in the cytosol. R hydroxy acetylthio acyl CoA thioesterase  Acetylthio C40, no gene assigned.